De Novo Triacylglycerol Biosynthesis TG(14:0/18:2(9Z,12Z)/18:4(6Z,9Z,12Z,15Z)) (SMP0088122, PW089141)

Organism: Rattus norvegicus
Category: Metabolic

Description:
A triglyceride (TG, triacylglycerol, TAG, or triacylglyceride) is an ester derived from glycerol and three fatty acids. Triglycerides are the main constituents of body fat in humans and other animals, as well as vegetable fat. They are also present in the blood to enable the bidirectional transference of adipose fat and blood glucose from the liver, and are a major component of human skin oils (Wikipedia). De novo biosynthesis of triglycerides is also known as the phosphatidic acid pathway, and it is mainly associated with the liver and adipose tissue. All membrane-localized enzymes are coloured dark green in the image. First, dihydroxyacetone phosphate (or glycerone phosphate) from glycolysis is used by the cytosolic enzyme glycerol-3-phosphate dehydrogenase [NAD(+)] to synthesize sn-glycerol 3-phosphate. Second, the mitochondrial outer membrane enzyme glycerol-3-phosphate acyltransferase esterifies an acyl-group to the sn-1 position of sn-glycerol 3-phosphate to form 1-acyl-sn-glycerol 3-phosphate (lysophosphatidic acid or LPA). The next three steps are localized to the endoplasmic reticulum membrane. The enzyme 1-acyl-sn-glycerol-3-phosphate acyltransferase converts LPA into phosphatidic acid (1,2-diacyl-sn-glycerol 3-phosphate) by esterifying an acyl-group to the sn-2 position of the glycerol backbone. Next, magnesium-dependent phosphatidate phosphatase catalyzes the conversion of phosphatidic acid into diacylglycerol. Last, the enzyme diacylglycerol O-acyltransferase synthesizes triacylglycerol from diacylglycerol and a fatty acyl-CoA.

Reactions and transport:
1. NADH + Dihydroxyacetone phosphate + Hydrogen Ion => NAD + Glycerol 3-phosphate; catalysed by Glycerol-3-phosphate dehydrogenase [NAD(+)], cytoplasmic (Gpd1l)
2. Tetradecanoyl-CoA + Glycerol 3-phosphate => Coenzyme A + LPA(14:0/0:0); catalysed by Glycerol-3-phosphate acyltransferase 2, mitochondrial (Gpat2)
3. Transport: LPA(14:0/0:0) [Mitochondrial Outer Membrane] => LPA(14:0/0:0) [Endoplasmic Reticulum Membrane]
4. Linoleoyl-CoA + LPA(14:0/0:0) => Coenzyme A + PA(14:0/18:2(9Z,12Z)); catalysed by 1-acylglycerol-3-phosphate O-acyltransferase 1
5. Water + PA(14:0/18:2(9Z,12Z)) => DG(14:0/18:2(9Z,12Z)/0:0) + Phosphate; catalysed by Lipin 2
6. DG(14:0/18:2(9Z,12Z)/0:0) + Stearidonoyl-CoA => Coenzyme A + TG(14:0/18:2(9Z,12Z)/18:4(6Z,9Z,12Z,15Z)); catalysed by Diacylglycerol O-acyltransferase (Dgat1)

Linked pathways:
Glycolysis via Dihydroxyacetone phosphate

Proteins:
Glycerol-3-phosphate dehydrogenase [NAD(+)] (Gpd1l, D3ZAP9); Glycerol-3-phosphate acyltransferase 2, mitochondrial (Gpat2, D3ZI76); 1-acylglycerol-3-phosphate O-acyltransferase 1; Lipin 2; Diacylglycerol O-acyltransferase 1 (Dgat1, Q9ERM3)

Metabolites:
Coenzyme A; DG(14:0/18:2(9Z,12Z)/0:0); Dihydroxyacetone phosphate; Glycerol 3-phosphate; Hydrogen Ion; LPA(14:0/0:0); Linoleoyl-CoA; NAD; NADH; PA(14:0/18:2(9Z,12Z)); Phosphate; Stearidonoyl-CoA; TG(14:0/18:2(9Z,12Z)/18:4(6Z,9Z,12Z,15Z)); Tetradecanoyl-CoA; Water